Pathway: Microbial metabolism in diverse environments - Streptomyces akebiae (part 1 of 3)
KEGG pathway sakb01120
Organism: Streptomyces akebiae (Prokaryotes > Bacteria > Actinomycetota > Streptomyces)
The steps and any description are KEGG's general ones. This genome's genes are matched to them by orthology.
Class: Pathway map

Pentose phosphate pathway (Pentose phosphate cycle) (module M00004, complete in this genome)
(1) beta-D-Glucose 6-phosphate <=> D-Glucono-1,5-lactone 6-phosphate. beta-D-Glucose 6-phosphate + NADP+ <=> D-Glucono-1,5-lactone 6-phosphate + NADPH + H+ (R02736, EC 1.1.1.363, 1.1.1.49). Catalysed by glucose-6-phosphate 1-dehydrogenase: zwf (K1J60_06755), zwf (K1J60_34255). Alternatively: beta-D-Glucose 6-phosphate + NAD+ <=> D-Glucono-1,5-lactone 6-phosphate + NADH + H+ (R10907, EC 1.1.1.363). Catalysed by glucose-6-phosphate 1-dehydrogenase: zwf.
(2) D-Glucono-1,5-lactone 6-phosphate <=> 6-Phospho-D-gluconate. D-Glucono-1,5-lactone 6-phosphate + H2O <=> 6-Phospho-D-gluconate (R02035, EC 3.1.1.31). Catalysed by 6-phosphogluconolactonase: pgl (K1J60_34245); 6-phosphogluconolactonase: K1J60_00450, K1J60_02740.
(3) 6-Phospho-D-gluconate <=> D-Ribulose 5-phosphate. 6-Phospho-D-gluconate + NADP+ <=> D-Ribulose 5-phosphate + CO2 + NADPH + H+ (R01528, EC 1.1.1.44). Catalysed by 6-phosphogluconate dehydrogenase: gndA (K1J60_04205), gnd (K1J60_06765), gnd (K1J60_21905). Alternatively: 6-Phospho-D-gluconate + NAD+ <=> D-Ribulose 5-phosphate + CO2 + NADH + H+ (R10221, EC 1.1.1.343). Catalysed by 6-phosphogluconate dehydrogenase: gndA, gnd.
(4) D-Ribulose 5-phosphate <=> D-Xylulose 5-phosphate (R01529, EC 5.1.3.1). Catalysed by ribulose-phosphate 3-epimerase: rpe (K1J60_37080).
(5) From the product of step 3: D-Ribulose 5-phosphate <=> D-Ribose 5-phosphate. D-Ribose 5-phosphate <=> D-Ribulose 5-phosphate (R01056, EC 5.3.1.6). Catalysed by ribose 5-phosphate isomerase B: K1J60_29080, K1J60_42965.
(6) D-Ribose 5-phosphate + D-Xylulose 5-phosphate <=> Sedoheptulose 7-phosphate + D-Glyceraldehyde 3-phosphate. Sedoheptulose 7-phosphate + D-Glyceraldehyde 3-phosphate <=> D-Ribose 5-phosphate + D-Xylulose 5-phosphate (R01641, EC 2.2.1.1). Catalysed by transketolase: K1J60_05170, tkt (K1J60_06750), K1J60_07635, K1J60_28170, K1J60_28175, tkt (K1J60_34265).
(7) Sedoheptulose 7-phosphate + D-Glyceraldehyde 3-phosphate <=> D-Erythrose 4-phosphate + D-Fructose 6-phosphate (R08575, EC 2.2.1.2). Catalysed by transaldolase: tal (K1J60_34260).
(8) D-Erythrose 4-phosphate + D-Xylulose 5-phosphate <=> D-Fructose 6-phosphate + D-Glyceraldehyde 3-phosphate. D-Fructose 6-phosphate + D-Glyceraldehyde 3-phosphate <=> D-Erythrose 4-phosphate + D-Xylulose 5-phosphate (R01067, EC 2.2.1.1). Catalysed by transketolase: K1J60_05170, tkt, K1J60_07635, K1J60_28170, K1J60_28175.
(9) D-Fructose 6-phosphate <=> alpha-D-Glucose 6-phosphate. alpha-D-Glucose 6-phosphate <=> D-Fructose 6-phosphate (R13199, EC 5.3.1.9). Catalysed by glucose-6-phosphate isomerase: pgi (K1J60_34165).
(10) alpha-D-Glucose 6-phosphate <=> beta-D-Glucose 6-phosphate (R02739, EC 5.3.1.9). Catalysed by glucose-6-phosphate isomerase: pgi.

Trans-cinnamate degradation, trans-cinnamate => acetyl-CoA (module M00545, complete in this genome)
(1) trans-Cinnamate <=> cis-3-(3-Carboxyethenyl)-3,5-cyclohexadiene-1,2-diol. trans-Cinnamate + Oxygen + NADH + H+ <=> cis-3-(3-Carboxyethenyl)-3,5-cyclohexadiene-1,2-diol + NAD+ (R06783, EC 1.14.12.19). Catalysed by 3-phenylpropionate/trans-cinnamate dioxygenase ferredoxin reductase component: K1J60_02945, K1J60_30005, K1J60_33140, K1J60_43910; 3-phenylpropionate/trans-cinnamate dioxygenase subunit alpha: K1J60_43900; 3-phenylpropionate/trans-cinnamate dioxygenase ferredoxin component: K1J60_01555, K1J60_34325, K1J60_43905.
(2) cis-3-(3-Carboxyethenyl)-3,5-cyclohexadiene-1,2-diol <=> trans-2,3-Dihydroxycinnamate. cis-3-(3-Carboxyethenyl)-3,5-cyclohexadiene-1,2-diol + NAD+ <=> trans-2,3-Dihydroxycinnamate + NADH + H+ (R06785, EC 1.3.1.87). Catalysed by 2,3-dihydroxy-2,3-dihydrophenylpropionate dehydrogenase: K1J60_43925.
(3) From the substrate of step 1: trans-Cinnamate => trans-3-Hydroxycinnamate. Reaction R06781. No gene is listed for this step.
(4) trans-3-Hydroxycinnamate <=> trans-2,3-Dihydroxycinnamate. trans-3-Hydroxycinnamate + Oxygen + NADH + H+ <=> trans-2,3-Dihydroxycinnamate + H2O + NAD+ (R06787, EC 1.14.13.127). Catalysed by 3-(3-hydroxy-phenyl)propionate hydroxylase: K1J60_02245, K1J60_37710.
(5) trans-2,3-Dihydroxycinnamate <=> 2-Hydroxy-6-ketononatrienedioate. trans-2,3-Dihydroxycinnamate + Oxygen <=> 2-Hydroxy-6-ketononatrienedioate (R06788, EC 1.13.11.16). Catalysed by 2,3-dihydroxyphenylpropionate 1,2-dioxygenase: K1J60_43945.
(6) 2-Hydroxy-6-ketononatrienedioate <=> 2-Hydroxy-2,4-pentadienoate. 2-Hydroxy-6-ketononatrienedioate + H2O <=> 2-Hydroxy-2,4-pentadienoate + Fumarate (R06789, EC 3.7.1.14). Catalysed by 2-hydroxy-6-oxonona-2,4-dienedioate hydrolase: K1J60_43920.
(7) 2-Hydroxy-2,4-pentadienoate <=> 4-Hydroxy-2-oxopentanoate. 2-Hydroxy-2,4-pentadienoate + H2O <=> 4-Hydroxy-2-oxopentanoate (R02601, EC 4.2.1.80). Catalysed by 2-keto-4-pentenoate hydratase: K1J60_43950.
(8) 4-Hydroxy-2-oxopentanoate <=> Acetaldehyde. Acetaldehyde + Pyruvate <=> 4-Hydroxy-2-oxopentanoate (R00750, EC 4.1.3.39). Catalysed by 4-hydroxy 2-oxovalerate aldolase: dmpG (K1J60_43960).
(9) Acetaldehyde <=> Acetyl-CoA. Acetaldehyde + CoA + NAD+ <=> Acetyl-CoA + NADH + H+ (R00228, EC 1.2.1.10). Catalysed by acetaldehyde dehydrogenase / alcohol dehydrogenase: adhE (K1J60_00980); acetaldehyde dehydrogenase: K1J60_43955.

Ectoine biosynthesis, aspartate => ectoine (module M00033, complete in this genome)
(1) L-Aspartate <=> 4-Phospho-L-aspartate. ATP + L-Aspartate <=> ADP + 4-Phospho-L-aspartate (R00480, EC 2.7.2.4). Catalysed by aspartate kinase: K1J60_19510.
(2) 4-Phospho-L-aspartate <=> L-Aspartate 4-semialdehyde. L-Aspartate 4-semialdehyde + Orthophosphate + NADP+ <=> 4-Phospho-L-aspartate + NADPH + H+ (R02291, EC 1.2.1.11). Catalysed by aspartate-semialdehyde dehydrogenase: K1J60_19505, K1J60_28960.
(3) L-Aspartate 4-semialdehyde <=> L-2,4-Diaminobutanoate. L-Glutamate + L-Aspartate 4-semialdehyde <=> 2-Oxoglutarate + L-2,4-Diaminobutanoate (R06977, EC 2.6.1.76). Catalysed by diaminobutyrate-2-oxoglutarate transaminase: K1J60_11820, ectB (K1J60_34710), K1J60_40340.
(4) L-2,4-Diaminobutanoate <=> N(gamma)-Acetyldiaminobutyrate. L-2,4-Diaminobutanoate + Acetyl-CoA <=> N(gamma)-Acetyldiaminobutyrate + CoA (R06978, EC 2.3.1.178). Catalysed by L-2,4-diaminobutyric acid acetyltransferase: ectA (K1J60_34715).
(5) N(gamma)-Acetyldiaminobutyrate <=> Ectoine. N(gamma)-Acetyldiaminobutyrate <=> H2O + Ectoine (R06979, EC 4.2.1.108). Catalysed by L-ectoine synthase: K1J60_34705.

Assimilatory sulfate reduction, sulfate => H2S (module M00176, complete in this genome)
(1) Sulfate <=> Adenylyl sulfate. ATP + Sulfate <=> Diphosphate + Adenylyl sulfate (R00529, EC 2.7.7.4). Catalysed by sulfate adenylyltransferase subunit 1: K1J60_10250, K1J60_11210; sulfate adenylyltransferase subunit 2: cysD (K1J60_10245), cysD (K1J60_11205).
(2) Adenylyl sulfate <=> 3'-Phosphoadenylyl sulfate. ATP + Adenylyl sulfate <=> ADP + 3'-Phosphoadenylyl sulfate (R00509, EC 2.7.1.25). Catalysed by adenylylsulfate kinase: cysC (K1J60_10240), cysC (K1J60_11200).
(3) 3'-Phosphoadenylyl sulfate <=> Sulfite. Thioredoxin + 3'-Phosphoadenylyl sulfate <=> Thioredoxin disulfide + Sulfite + Adenosine 3',5'-bisphosphate (R02021, EC 1.8.4.8). Catalysed by phosphoadenosine phosphosulfate reductase: K1J60_10235.
(4) Sulfite <=> Hydrogen sulfide. Hydrogen sulfide + 3 NADP+ + 3 H2O <=> Sulfite + 3 NADPH + 3 H+ (R00858, EC 1.8.1.2). Catalysed by sulfite reductase (NADPH) flavoprotein alpha-component: K1J60_11340. Alternatively: Hydrogen sulfide + 6 Oxidized ferredoxin + 3 H2O <=> Sulfite + 6 Reduced ferredoxin + 6 H+ (R00859, EC 1.8.7.1). Catalysed by sulfite reductase (ferredoxin): K1J60_10225.

Dissimilatory nitrate reduction, nitrate => ammonia (module M00530, complete in this genome)
(1) Nitrate <=> Nitrite. Nitrite + Acceptor + H2O <=> Nitrate + Reduced acceptor (R00798, EC 1.7.99.-). Catalysed by assimilatory nitrate reductase electron transfer subunit: K1J60_29915, K1J60_44020; nitrate reductase / nitrite oxidoreductase, alpha subunit: K1J60_01100; nitrate reductase / nitrite oxidoreductase, beta subunit: narH (K1J60_01105); assimilatory nitrate reductase catalytic subunit: K1J60_29980, K1J60_44015; nitrate reductase gamma subunit: narI (K1J60_01115). Alternatively: Nitrate + Hydroquinone <=> Nitrite + Quinone + H2O (R09497, EC 1.7.5.1). Catalysed by nitrate reductase / nitrite oxidoreductase, alpha subunit: K1J60_01100; nitrate reductase / nitrite oxidoreductase, beta subunit: narH; nitrate reductase gamma subunit: narI.
(2) Nitrite <=> Ammonia. Ammonia + 3 NAD+ + 2 H2O <=> Nitrite + 3 NADH + 3 H+ (R00787, EC 1.7.1.15). Catalysed by nitrite reductase (NADH) large subunit: nirB (K1J60_29910), K1J60_44025; nitrite reductase (NADH) small subunit: nirD (K1J60_29905).

Phosphate acetyltransferase-acetate kinase pathway, acetyl-CoA => acetate (module M00579, complete in this genome)
(1) Acetyl-CoA <=> Acetyl phosphate. Acetyl-CoA + Orthophosphate <=> CoA + Acetyl phosphate (R00230, EC 2.3.1.8). Catalysed by phosphate acetyltransferase: pta (K1J60_13775).
(2) Acetyl phosphate <=> Acetate. ATP + Acetate <=> ADP + Acetyl phosphate (R00315, EC 2.7.2.1). Catalysed by acetate kinase: K1J60_13780.

CAM (Crassulacean acid metabolism), dark (module M00168, complete in this genome)
(1) Phosphoenolpyruvate + CO2 <=> Oxaloacetate. Orthophosphate + Oxaloacetate <=> H2O + Phosphoenolpyruvate + CO2 (R00345, EC 4.1.1.31). Catalysed by phosphoenolpyruvate carboxylase: ppc (K1J60_26050).
(2) Oxaloacetate <=> (S)-Malate. (S)-Malate + NAD+ <=> Oxaloacetate + NADH + H+ (R00342, EC 1.1.1.37). Catalysed by malate dehydrogenase: K1J60_16585.

Reductive citrate cycle (Arnon-Buchanan cycle) (module M00173, partly present)
(1) Acetyl-CoA <=> Pyruvate. 2 Reduced ferredoxin + Acetyl-CoA + CO2 + 2 H+ <=> 2 Oxidized ferredoxin + Pyruvate + CoA (R01196, EC 1.2.7.11). Catalysed by 2-oxoglutarate/2-oxoacid ferredoxin oxidoreductase subunit alpha: K1J60_04965, K1J60_17625; 2-oxoglutarate/2-oxoacid ferredoxin oxidoreductase subunit beta: K1J60_04960, K1J60_17630.
(2) Pyruvate <=> Phosphoenolpyruvate. ATP + Pyruvate + Orthophosphate <=> AMP + Phosphoenolpyruvate + Diphosphate (R00206, EC 2.7.9.1). Catalysed by pyruvate, orthophosphate dikinase: ppdK (K1J60_01015), ppdK (K1J60_29825), K1J60_39040.
(3) Phosphoenolpyruvate <=> Oxaloacetate. Reaction R00345 (ppc), as in step 1 of module M00168.
* Alternative to steps 2-3: Pyruvate <=> Oxaloacetate. ATP + Pyruvate + HCO3- <=> ADP + Orthophosphate + Oxaloacetate (R00344, EC 6.4.1.1). Catalysed by pyruvate carboxylase: K1J60_40495.
(4) Oxaloacetate <=> (S)-Malate. Reaction R00342 (K1J60_16585), as in step 2 of module M00168.
(5) (S)-Malate <=> Fumarate. (S)-Malate <=> Fumarate + H2O (R01082, EC 4.2.1.2). Catalysed by fumarate hydratase, class I: K1J60_15515; fumarate hydratase, class II: K1J60_15520.
(6) Fumarate <=> Succinate. Quinone + Succinate <=> Hydroquinone + Fumarate (R02164, EC 1.3.5.1). Catalysed by succinate dehydrogenase flavoprotein subunit: K1J60_04055, K1J60_15300, sdhA (K1J60_16375); succinate dehydrogenase iron-sulfur subunit: K1J60_04050, K1J60_15305, K1J60_16380; succinate dehydrogenase cytochrome b subunit: K1J60_04060, sdhC (K1J60_16365); succinate dehydrogenase membrane anchor subunit: K1J60_16370.
(7) Succinate <=> Succinyl-CoA. ATP + Succinate + CoA <=> ADP + Orthophosphate + Succinyl-CoA (R00405, EC 6.2.1.5). Catalysed by succinyl-CoA synthetase alpha subunit: sucD (K1J60_07125), sucD (K1J60_16660); succinyl-CoA synthetase beta subunit: sucC (K1J60_07130), sucC (K1J60_16665).
(8) Succinyl-CoA <=> 2-Oxoglutarate. 2 Reduced ferredoxin + Succinyl-CoA + CO2 + 2 H+ <=> 2 Oxidized ferredoxin + 2-Oxoglutarate + CoA (R01197, EC 1.2.7.11, 1.2.7.3). Catalysed by 2-oxoglutarate/2-oxoacid ferredoxin oxidoreductase subunit alpha: K1J60_04965, K1J60_17625; 2-oxoglutarate/2-oxoacid ferredoxin oxidoreductase subunit beta: K1J60_04960, K1J60_17630.
(9) 2-Oxoglutarate <=> Isocitrate. Isocitrate + NADP+ <=> 2-Oxoglutarate + CO2 + NADPH + H+ (R00267, EC 1.1.1.42). Catalysed by isocitrate dehydrogenase: K1J60_04700.
(10) Isocitrate <=> cis-Aconitate. Isocitrate <=> cis-Aconitate + H2O (R01900, EC 4.2.1.3). Catalysed by aconitate hydratase A / 2-methylisocitrate dehydratase: acnA (K1J60_10920).
(11) cis-Aconitate <=> Citrate. Citrate <=> cis-Aconitate + H2O (R01325, EC 4.2.1.3). Catalysed by aconitate hydratase A / 2-methylisocitrate dehydratase: acnA.
(12) Citrate <=> (3S)-Citryl-CoA. Reaction R01322. No gene is listed for this step.
(13) (3S)-Citryl-CoA <=> Oxaloacetate + Acetyl-CoA. Reaction R00354. No gene is listed for this step.

Reductive pentose phosphate cycle (Calvin cycle) (module M00165, partly present)
(1) CO2 + D-Ribulose 1,5-bisphosphate <=> 3-Phospho-D-glycerate. Reaction R00024. No gene is listed for this step.
(2) 3-Phospho-D-glycerate <=> 3-Phospho-D-glyceroyl phosphate. ATP + 3-Phospho-D-glycerate <=> ADP + 3-Phospho-D-glyceroyl phosphate (R01512, EC 2.7.2.3). Catalysed by phosphoglycerate kinase: K1J60_34140.
(3) 3-Phospho-D-glyceroyl phosphate <=> D-Glyceraldehyde 3-phosphate. D-Glyceraldehyde 3-phosphate + Orthophosphate + NAD+ <=> 3-Phospho-D-glyceroyl phosphate + NADH + H+ (R01061, EC 1.2.1.12). Catalysed by glyceraldehyde 3-phosphate dehydrogenase (phosphorylating): gap (K1J60_00910), gap (K1J60_22660), gap (K1J60_34135), K1J60_41470.
(4) D-Glyceraldehyde 3-phosphate <=> Glycerone phosphate (R01015, EC 5.3.1.1). Catalysed by triosephosphate isomerase (TIM): tpiA (K1J60_34145).
(5) D-Glyceraldehyde 3-phosphate + Glycerone phosphate <=> D-Fructose 1,6-bisphosphate. D-Fructose 1,6-bisphosphate <=> Glycerone phosphate + D-Glyceraldehyde 3-phosphate (R01068, EC 4.1.2.13). Catalysed by fructose-bisphosphate aldolase, class II: fbaA (K1J60_19705), K1J60_41080.
(6) D-Fructose 1,6-bisphosphate <=> D-Fructose 6-phosphate. D-Fructose 1,6-bisphosphate + H2O <=> D-Fructose 6-phosphate + Orthophosphate (R00762, EC 3.1.3.11). Catalysed by fructose-1,6-bisphosphatase II: glpX (K1J60_15500).
(7) D-Fructose 6-phosphate + D-Glyceraldehyde 3-phosphate <=> D-Erythrose 4-phosphate + D-Xylulose 5-phosphate. Reaction R01067 (K1J60_05170, tkt, K1J60_07635, K1J60_28170, K1J60_28175), as in step 8 of module M00004.
(8) D-Erythrose 4-phosphate + Glycerone phosphate <=> Sedoheptulose 1,7-bisphosphate. Sedoheptulose 1,7-bisphosphate <=> Glycerone phosphate + D-Erythrose 4-phosphate (R01829, EC 4.1.2.13). Catalysed by fructose-bisphosphate aldolase, class II: fbaA, K1J60_41080.
(9) From the product of step 7: D-Erythrose 4-phosphate + D-Fructose 6-phosphate <=> Sedoheptulose 7-phosphate + D-Glyceraldehyde 3-phosphate. Reaction R08575 (tal), as in step 7 of module M00004.
(10) From the product of step 8: Sedoheptulose 1,7-bisphosphate <=> Sedoheptulose 7-phosphate. Reaction R01845. No gene is listed for this step.
(11) Sedoheptulose 7-phosphate + D-Glyceraldehyde 3-phosphate <=> D-Ribose 5-phosphate + D-Xylulose 5-phosphate. Reaction R01641 (K1J60_05170, tkt, K1J60_07635, K1J60_28170, K1J60_28175), as in step 6 of module M00004.
(12) D-Ribose 5-phosphate <=> D-Ribulose 5-phosphate. Reaction R01056 (K1J60_29080, K1J60_42965), as in step 5 of module M00004.
(13) From the product of step 11: D-Xylulose 5-phosphate <=> D-Ribulose 5-phosphate. Reaction R01529 (rpe), as in step 4 of module M00004.
(14) D-Ribulose 5-phosphate <=> D-Ribulose 1,5-bisphosphate. Reaction R01523. No gene is listed for this step.

Lysine degradation, bacteria, L-lysine => glutarate => succinate/acetyl-CoA (module M00957, partly present)
(1) L-Lysine <=> 5-Aminopentanamide. L-Lysine + Oxygen <=> 5-Aminopentanamide + CO2 + H2O (R00449, EC 1.13.12.2). Catalysed by lysine 2-monooxygenase: K1J60_37155.
(2) 5-Aminopentanamide <=> 5-Aminopentanoate. 5-Aminopentanamide + H2O <=> 5-Aminopentanoate + Ammonia (R02273, EC 3.5.1.30). Catalysed by 5-aminopentanamidase: K1J60_37150.
(3) 5-Aminopentanoate <=> 5-Oxopentanoate. 5-Aminopentanoate + 2-Oxoglutarate <=> 5-Oxopentanoate + L-Glutamate (R02274, EC 2.6.1.48). Catalysed by 4-aminobutyrate aminotransferase / (S)-3-amino-2-methylpropionate transaminase / 5-aminovalerate transaminase: gabT (K1J60_12480).
(4) 5-Oxopentanoate <=> Glutarate. 5-Oxopentanoate + NAD+ + H2O <=> Glutarate + NADH + H+ (R02401, EC 1.2.1.20). Catalysed by succinate-semialdehyde dehydrogenase / glutarate-semialdehyde dehydrogenase: K1J60_03390, K1J60_16800, K1J60_38380.
(5) Glutarate + 2-Oxoglutarate <=> (S)-2-Hydroxyglutarate + Succinate. Reaction R12216. No gene is listed for this step.
(6) (S)-2-Hydroxyglutarate <=> 2-Oxoglutarate. (S)-2-Hydroxyglutarate + Quinone <=> 2-Oxoglutarate + Hydroquinone (R12217, EC 1.1.5.13). Catalysed by (S)-2-hydroxyglutarate dehydrogenase: lhgO (K1J60_23320).
(7) From the product of step 4: Glutarate <=> Glutaryl-CoA. Reaction R13035. No gene is listed for this step.
(8) Glutaryl-CoA <=> Crotonoyl-CoA. Glutaryl-CoA + Electron-transferring flavoprotein <=> Crotonoyl-CoA + Reduced electron-transferring flavoprotein + CO2 (R02488, EC 1.3.8.6). Catalysed by glutaryl-CoA dehydrogenase: K1J60_35470, K1J60_38795.
(9) Crotonoyl-CoA <=> (S)-3-Hydroxybutanoyl-CoA. (S)-3-Hydroxybutanoyl-CoA <=> Crotonoyl-CoA + H2O (R03026, EC 4.2.1.17). Catalysed by enoyl-CoA hydratase: K1J60_13585; 3-hydroxyacyl-CoA dehydrogenase / enoyl-CoA hydratase / 3-hydroxybutyryl-CoA epimerase: K1J60_05470.
(10) (S)-3-Hydroxybutanoyl-CoA <=> Acetoacetyl-CoA. (S)-3-Hydroxybutanoyl-CoA + NAD+ <=> Acetoacetyl-CoA + NADH + H+ (R01975, EC 1.1.1.35). Catalysed by 3-hydroxyacyl-CoA dehydrogenase / enoyl-CoA hydratase / 3-hydroxybutyryl-CoA epimerase: K1J60_05470.
(11) Acetoacetyl-CoA <=> Acetyl-CoA. 2 Acetyl-CoA <=> CoA + Acetoacetyl-CoA (R00238, EC 2.3.1.16, 2.3.1.9). Catalysed by acetyl-CoA C-acetyltransferase: K1J60_05475, K1J60_08905, K1J60_13900, K1J60_26295, K1J60_31800, K1J60_33590, K1J60_38900, K1J60_39335, K1J60_42685; acetyl-CoA acyltransferase: K1J60_31800, K1J60_33590, K1J60_03710, K1J60_10820, K1J60_37865.

F420 biosynthesis, archaea (module M00378, partly present)
(1) 5-Amino-6-(1-D-ribitylamino)uracil <=> 5-Amino-5-(4-hydroxybenzyl)-6-(D-ribitylimino)-5,6-dihydrouracil. 5-Amino-6-(1-D-ribitylamino)uracil + L-Tyrosine + S-Adenosyl-L-methionine <=> 5-Amino-5-(4-hydroxybenzyl)-6-(D-ribitylimino)-5,6-dihydrouracil + Iminoglycine + L-Methionine + 5'-Deoxyadenosine (R12161, EC 2.5.1.147). Catalysed by FO synthase: K1J60_25135.
(2) 5-Amino-5-(4-hydroxybenzyl)-6-(D-ribitylimino)-5,6-dihydrouracil <=> 7,8-Didemethyl-8-hydroxy-5-deazariboflavin. 5-Amino-5-(4-hydroxybenzyl)-6-(D-ribitylimino)-5,6-dihydrouracil + S-Adenosyl-L-methionine <=> 7,8-Didemethyl-8-hydroxy-5-deazariboflavin + Ammonia + L-Methionine + 5'-Deoxyadenosine (R12162, EC 4.3.1.32). Catalysed by FO synthase: K1J60_25135.
(3) New starting compound: (2S)-2-Phospholactate <=> (2S)-Lactyl-2-diphospho-5'-guanosine. (2S)-2-Phospholactate + GTP <=> (2S)-Lactyl-2-diphospho-5'-guanosine + Diphosphate (R09397, EC 2.7.7.68). Catalysed by 2-phospho-L-lactate/phosphoenolpyruvate guanylyltransferase: cofC (K1J60_12925).
(4) (2S)-Lactyl-2-diphospho-5'-guanosine + 7,8-Didemethyl-8-hydroxy-5-deazariboflavin <=> Coenzyme F420-0. 7,8-Didemethyl-8-hydroxy-5-deazariboflavin + (2S)-Lactyl-2-diphospho-5'-guanosine <=> Coenzyme F420-0 + GMP (R09398, EC 2.7.8.28). Catalysed by LPPG:FO 2-phospho-L-lactate transferase: cofD (K1J60_26680).
(5) Coenzyme F420-0 <=> Coenzyme F420-1. Coenzyme F420-0 + GTP + L-Glutamate <=> Coenzyme F420-1 + GDP + Orthophosphate (R09399, EC 6.3.2.31). Catalysed by dehydro coenzyme F420 reductase / coenzyme F420-0:L-glutamate ligase / coenzyme F420-1:gamma-L-glutamate ligase: K1J60_26675.
(6) Coenzyme F420-1 <=> Coenzyme F420. Coenzyme F420-1 + GTP + L-Glutamate <=> Coenzyme F420 + GDP + Orthophosphate (R09400, EC 6.3.2.34). Catalysed by dehydro coenzyme F420 reductase / coenzyme F420-0:L-glutamate ligase / coenzyme F420-1:gamma-L-glutamate ligase: K1J60_26675.

Phenylacetate degradation, phenylaxetate => acetyl-CoA/succinyl-CoA (module M00878, partly present)
(1) Phenylacetic acid <=> Phenylacetyl-CoA. Reaction R02539. No gene is listed for this step.
(2) Phenylacetyl-CoA <=> 2-(1,2-Epoxy-1,2-dihydrophenyl)acetyl-CoA. Phenylacetyl-CoA + Oxygen + NADPH + H+ <=> 2-(1,2-Epoxy-1,2-dihydrophenyl)acetyl-CoA + H2O + NADP+ (R09838, EC 1.14.13.149). Catalysed by ring-1,2-phenylacetyl-CoA epoxidase subunit PaaA: paaA (K1J60_03120), paaA (K1J60_40690); ring-1,2-phenylacetyl-CoA epoxidase subunit PaaB: paaB (K1J60_03125), paaB (K1J60_40695); ring-1,2-phenylacetyl-CoA epoxidase subunit PaaC: paaC (K1J60_03130), paaC (K1J60_40700); ring-1,2-phenylacetyl-CoA epoxidase subunit PaaD: paaJ (K1J60_03135), paaJ (K1J60_40705); ring-1,2-phenylacetyl-CoA epoxidase subunit PaaE: paaK (K1J60_03140), paaK (K1J60_40710).
(3) 2-(1,2-Epoxy-1,2-dihydrophenyl)acetyl-CoA <=> 2-Oxepin-2(3H)-ylideneacetyl-CoA (R09837, EC 5.3.3.18). Catalysed by 2-(1,2-epoxy-1,2-dihydrophenyl)acetyl-CoA isomerase: K1J60_03115, K1J60_15110, K1J60_24815, K1J60_39050.
(4) 2-Oxepin-2(3H)-ylideneacetyl-CoA <=> 3-Oxo-5,6-dehydrosuberyl-CoA semialdehyde. Reaction R09836. No gene is listed for this step.
(5) 3-Oxo-5,6-dehydrosuberyl-CoA semialdehyde <=> 3-Oxo-5,6-dehydrosuberyl-CoA. Reaction R09820. No gene is listed for this step.
(6) 3-Oxo-5,6-dehydrosuberyl-CoA <=> 5-Carboxy-2-pentenoyl-CoA. 3-Oxo-5,6-dehydrosuberyl-CoA + CoA <=> 5-Carboxy-2-pentenoyl-CoA + Acetyl-CoA (R09839, EC 2.3.1.223). Catalysed by 2-(1,2-epoxy-1,2-dihydrophenyl)acetyl-CoA isomerase: K1J60_03115, K1J60_15110, K1J60_24815, K1J60_39050.
(7) 5-Carboxy-2-pentenoyl-CoA <=> (3S)-3-Hydroxyadipyl-CoA. 5-Carboxy-2-pentenoyl-CoA + H2O <=> (3S)-3-Hydroxyadipyl-CoA (R06942, EC 4.2.1.17). Catalysed by enoyl-CoA hydratase: K1J60_13585; 3-hydroxyacyl-CoA dehydrogenase / enoyl-CoA hydratase / 3-hydroxybutyryl-CoA epimerase: K1J60_05470.
(8) (3S)-3-Hydroxyadipyl-CoA <=> 3-Oxoadipyl-CoA. (3S)-3-Hydroxyadipyl-CoA + NAD+ <=> 3-Oxoadipyl-CoA + NADH + H+ (R06941, EC 1.1.1.157, 1.1.1.35). Catalysed by 3-hydroxybutyryl-CoA dehydrogenase: K1J60_03110, K1J60_07735, K1J60_08975, K1J60_13980, K1J60_21705, K1J60_36410, K1J60_38825, K1J60_38885; 3-hydroxyacyl-CoA dehydrogenase / enoyl-CoA hydratase / 3-hydroxybutyryl-CoA epimerase: K1J60_05470.
(9) 3-Oxoadipyl-CoA <=> Succinyl-CoA. Succinyl-CoA + Acetyl-CoA <=> CoA + 3-Oxoadipyl-CoA (R00829, EC 2.3.1.16). Catalysed by acetyl-CoA acyltransferase: K1J60_31800, K1J60_33590, K1J60_03710, K1J60_10820, K1J60_37865.

Semi-phosphorylative Entner-Doudoroff pathway, gluconate => glycerate-3P (module M00308, partly present)
(1) D-Gluconic acid <=> 2-Dehydro-3-deoxy-D-gluconate. Reaction R01538. No gene is listed for this step.
(2) 2-Dehydro-3-deoxy-D-gluconate <=> 2-Dehydro-3-deoxy-6-phospho-D-gluconate. ATP + 2-Dehydro-3-deoxy-D-gluconate <=> ADP + 2-Dehydro-3-deoxy-6-phospho-D-gluconate (R01541, EC 2.7.1.45). Catalysed by 2-dehydro-3-deoxygluconokinase: K1J60_00455, K1J60_04340, K1J60_09165, K1J60_15755.
(3) 2-Dehydro-3-deoxy-6-phospho-D-gluconate <=> D-Glyceraldehyde 3-phosphate + Pyruvate (R05605, EC 4.1.2.14). Catalysed by 2-dehydro-3-deoxyphosphogluconate aldolase / (4S)-4-hydroxy-2-oxoglutarate aldolase: K1J60_00460, K1J60_04345, eda (K1J60_31965).
(4) D-Glyceraldehyde 3-phosphate <=> 3-Phospho-D-glyceroyl phosphate. Reaction R01061 (gap, K1J60_41470), as in step 3 of module M00165.
(5) 3-Phospho-D-glyceroyl phosphate <=> 3-Phospho-D-glycerate. Reaction R01512 (K1J60_34140), as in step 2 of module M00165.

Homoprotocatechuate degradation, homoprotocatechuate => 2-oxohept-3-enedioate (module M00533, partly present)
(1) 3,4-Dihydroxyphenylacetate <=> 2-Hydroxy-5-carboxymethylmuconate semialdehyde. 3,4-Dihydroxyphenylacetate + Oxygen <=> 2-Hydroxy-5-carboxymethylmuconate semialdehyde (R03303, EC 1.13.11.15). Catalysed by 3,4-dihydroxyphenylacetate 2,3-dioxygenase: K1J60_02960.
(2) 2-Hydroxy-5-carboxymethylmuconate semialdehyde <=> 5-Carboxymethyl-2-hydroxymuconate. 2-Hydroxy-5-carboxymethylmuconate semialdehyde + NAD+ + H2O <=> 5-Carboxymethyl-2-hydroxymuconate + NADH + H+ (R04418, EC 1.2.1.60). Catalysed by 5-carboxymethyl-2-hydroxymuconic-semialdehyde dehydrogenase: hpaE (K1J60_42500).
(3) 5-Carboxymethyl-2-hydroxymuconate <=> 5-Carboxy-2-oxohept-3-enedioate (R04379, EC 5.3.3.10). Catalysed by 5-carboxymethyl-2-hydroxymuconate isomerase: K1J60_32565.
(4) 5-Carboxy-2-oxohept-3-enedioate <=> 2-Hydroxyhepta-2,4-dienedioate. Reaction R04380. No gene is listed for this step.
(5) 2-Hydroxyhepta-2,4-dienedioate <=> 2-Oxohept-3-enedioate. Reaction R04134. No gene is listed for this step.

Catechol ortho-cleavage, catechol => 3-oxoadipate (module M00568, partly present)
(1) Catechol <=> cis,cis-Muconate. Catechol + Oxygen <=> cis,cis-Muconate (R00817, EC 1.13.11.1). Catalysed by catechol 1,2-dioxygenase: K1J60_25420.
(2) cis,cis-Muconate <=> (S)-5-Oxo-2,5-dihydrofuran-2-acetate. Reaction R06989. No gene is listed for this step.
(3) (S)-5-Oxo-2,5-dihydrofuran-2-acetate <=> 2-Oxo-2,3-dihydrofuran-5-acetate. Reaction R06990. No gene is listed for this step.
(4) 2-Oxo-2,3-dihydrofuran-5-acetate <=> 3-Oxoadipate. 2-Oxo-2,3-dihydrofuran-5-acetate + H2O <=> 3-Oxoadipate (R02991, EC 3.1.1.24). Catalysed by 3-oxoadipate enol-lactonase / 4-carboxymuconolactone decarboxylase: pcaD (K1J60_05625), pcaC (K1J60_08000).

Further reactions
* Acetyl-CoA <=> Malonyl-CoA. ATP + Acetyl-CoA + HCO3- <=> ADP + Orthophosphate + Malonyl-CoA (R00742, EC 6.4.1.2). Catalysed by acetyl-CoA/propionyl-CoA/long-chain acyl-CoA carboxylase, biotin carboxylase, biotin carboxyl carrier protein: K1J60_16075.
* 3-Hydroxypropionyl-CoA <=> Propenoyl-CoA. 3-Hydroxypropionyl-CoA <=> Propenoyl-CoA + H2O (R03045, EC 4.2.1.17). Catalysed by enoyl-CoA hydratase: K1J60_13585; 3-hydroxyacyl-CoA dehydrogenase / enoyl-CoA hydratase / 3-hydroxybutyryl-CoA epimerase: K1J60_05470.
* Propanoyl-CoA <=> (S)-Methylmalonyl-CoA. ATP + Propanoyl-CoA + HCO3- <=> ADP + Orthophosphate + (S)-Methylmalonyl-CoA (R01859, EC 6.4.1.3). Catalysed by propionyl-CoA carboxylase beta subunit: K1J60_38575; acetyl-CoA/propionyl-CoA/long-chain acyl-CoA carboxylase, biotin carboxylase, biotin carboxyl carrier protein: K1J60_16075; propionyl-CoA/long-chain acyl-CoA carboxylase carboxyl transferase subunit: K1J60_16055; acyl-CoA carboxylase epsilon subunit: K1J60_16060.
* (S)-Methylmalonyl-CoA <=> (R)-Methylmalonyl-CoA. (R)-Methylmalonyl-CoA <=> (S)-Methylmalonyl-CoA (R02765, EC 5.1.99.1). Catalysed by methylmalonyl-CoA/ethylmalonyl-CoA epimerase: mce (K1J60_13905).
* (R)-Methylmalonyl-CoA <=> Succinyl-CoA (R00833, EC 5.4.99.2). Catalysed by methylmalonyl-CoA mutase: K1J60_11125, scpA (K1J60_11130); methylmalonyl-CoA mutase, N-terminal domain: K1J60_16300, K1J60_44105.
* 2-Methylfumaryl-CoA <=> 3-Methylfumaryl-CoA (R09283, EC 5.4.1.3). Catalysed by 2-methylfumaryl-CoA isomerase: K1J60_08820.
* 3-Methylfumaryl-CoA <=> (3S)-Citramalyl-CoA. 3-Methylfumaryl-CoA + H2O <=> (3S)-Citramalyl-CoA (R09282, EC 4.2.1.153). Catalysed by 3-methylfumaryl-CoA hydratase: K1J60_08825.
* 2-Hydroxymuconate semialdehyde <=> 2-Hydroxymuconate. 2-Hydroxymuconate semialdehyde + NAD+ + H2O <=> 2-Hydroxymuconate + NADH + H+ (R02762, EC 1.2.1.85). Catalysed by aminomuconate-semialdehyde/2-hydroxymuconate-6-semialdehyde dehydrogenase: K1J60_02955.
* 2-Hydroxy-5-methyl-cis,cis-muconic semialdehyde <=> 2-Hydroxy-5-methyl-cis,cis-muconate. 2-Hydroxy-5-methyl-cis,cis-muconic semialdehyde + NAD+ + H2O <=> 2-Hydroxy-5-methyl-cis,cis-muconate + NADH + H+ (R05353, EC 1.2.1.85). Catalysed by aminomuconate-semialdehyde/2-hydroxymuconate-6-semialdehyde dehydrogenase: K1J60_02955.
* Crotonoyl-CoA <=> (2S)-Ethylmalonyl-CoA. (2S)-Ethylmalonyl-CoA + NADP+ <=> Crotonoyl-CoA + CO2 + NADPH + H+ (R09291, EC 1.3.1.85). Catalysed by crotonyl-CoA carboxylase/reductase: ccrA (K1J60_45170).
* (2S)-Ethylmalonyl-CoA <=> (2R)-Ethylmalonyl-CoA (R09979, EC 5.1.99.1). Catalysed by methylmalonyl-CoA/ethylmalonyl-CoA epimerase: mce.
* (2R)-Ethylmalonyl-CoA <=> (2S)-Methylsuccinyl-CoA (R09292, EC 5.4.99.63). Catalysed by ethylmalonyl-CoA mutase: K1J60_07750.
* Oxaloacetate + Acetyl-CoA <=> Citrate. Citrate + CoA <=> Acetyl-CoA + H2O + Oxaloacetate (R00351, EC 2.3.3.1). Catalysed by citrate synthase: K1J60_24670, K1J60_28465.
* Isocitrate <=> Oxalosuccinate. Isocitrate + NADP+ <=> Oxalosuccinate + NADPH + H+ (R01899, EC 1.1.1.42). Catalysed by isocitrate dehydrogenase: K1J60_04700.
* Oxalosuccinate <=> 2-Oxoglutarate. Oxalosuccinate <=> 2-Oxoglutarate + CO2 (R00268, EC 1.1.1.42). Catalysed by isocitrate dehydrogenase: K1J60_04700.
